Cardiolipin Biosynthesis CL(a-13:0/15:0/21:0/23:0) (SMP0232098)

Organism: Homo sapiens
Category: Metabolite Pathway / Metabolic

Summary
Cardiolipin (CL) is an important component of the inner mitochondrial membrane where it constitutes about 20% of the total lipid composition. It is essential for the optimal function of numerous enzymes that are involved in mitochondrial energy metabolism (Wikipedia). Cardiolipin biosynthesis occurs mainly in the mitochondria, but there also exists an alternative synthesis route for CDP-diacylglycerol that takes place in the endoplasmic reticulum. This second route may supplement this pathway. All membrane-localized enzymes are coloured dark green in the image. First, dihydroxyacetone phosphate (or glycerone phosphate) from glycolysis is used by the cytosolic enzyme glycerol-3-phosphate dehydrogenase [NAD(+)] to synthesize sn-glycerol 3-phosphate. Second, the mitochondrial outer membrane enzyme glycerol-3-phosphate acyltransferase esterifies an acyl-group to the sn-1 position of sn-glycerol 3-phosphate to form 1-acyl-sn-glycerol 3-phosphate (lysophosphatidic acid or LPA). Third, the enzyme 1-acyl-sn-glycerol-3-phosphate acyltransferase converts LPA into phosphatidic acid (PA or 1,2-diacyl-sn-glycerol 3-phosphate) by esterifying an acyl-group to the sn-2 position of the glycerol backbone. PA is then transferred to the inner mitochondrial membrane to continue cardiolipin synthesis. Fourth, magnesium-dependent phosphatidate cytidylyltransferase catalyzes the conversion of PA into CDP-diacylglycerol. Fifth, CDP-diacylglycerol--glycerol-3-phosphate 3-phosphatidyltransferase synthesizes phosphatidylglycerophosphate (PGP). Sixth, phosphatidylglycerophosphatase and protein-tyrosine phosphatase dephosphorylates PGP to form phosphatidylglycerol (PG). Last, cardiolipin synthase catalyzes the synthesis of cardiolipin by transferring a phosphatidyl group from a second CDP-diacylglycerol to PG. It requires a divalent metal cation cofactor.

Reactions among these elements
1. Dihydroxyacetone phosphate + NADH => Glycerol 3-phosphate + NAD; catalysed by Glycerol-3-phosphate dehydrogenase [NAD(+)], cytoplasmic (GPD1)
2. Anteisotridecanoyl-CoA + Glycerol 3-phosphate => Coenzyme A + LysoPA(a-13:0/0:0); catalysed by Glycerol-3-phosphate acyltransferase (GPAM)

Proteins
Glycerol-3-phosphate dehydrogenase [NAD(+)], cytoplasmic (GPD1, P21695); 1-Acyl-sn-glycerol-3-phosphate acyltransferase epsilon (AGPAT5, Q9NUQ2); Phosphatidate cytidylyltransferase 2 (CDS2, O95674); CDP-diacylglycerol--glycerol-3-phosphate 3-phosphatidyltransferase, mitochondrial (PGS1, Q32NB8); Phosphatidylglycerophosphatase and protein-tyrosine phosphatase 1 (PTPMT1, Q8WUK0); Cardiolipin synthase (CRLS1, Q9UJA2); Glycerol-3-phosphate acyltransferase

Genes in the diagram
GPAM

Metabolites
Anteisotridecanoyl-CoA; Coenzyme A; Cytidine monophosphate; Cytidine triphosphate; Dihydroxyacetone phosphate; Glycerol 3-phosphate; Hydrogen Ion; LysoPA(a-13:0/0:0); NAD; NADH; Pentadecanoyl-CoA; PG(16:0/16:0); Phosphate; Pyrophosphate; Water

References
PMID 16678169, PMID 21173190, PMID 22409430, PMID 16460752, PMID 24549054, PMID 7772607, PMID 14702039, PMID 17974005